pMeOH (Rodri-rf/Metabolic_engineering_weird_tests): Transport, Outer Membrane Porin (part 1 of 2)
Organism: Escherichia coli str. K-12 substr. MG1655
276 reactions and 9 genes.
The model file names no subsystems; reactions are grouped by the subsystem or pathway that their identifiers have in BiGG, VMH, KEGG or MetaCyc, so a group may be only a fragment of its pathway.

1. Meso-2,6-Diaminoheptanedioate transport via diffusion (extracellular to periplasm)
   Meso-2,6-Diaminoheptanedioate [extracellular space] ⇌ Meso-2,6-Diaminoheptanedioate [periplasm]
   Genes: phoE [b0241] or ompF [b0929] or ompN [b1377] or ompC [b2215]
   MetaNetX MNXR94741

2. 3-hydroxycinnamic acid transport via diffusion (extracellular to periplasm)
   3-hydroxycinnamic acid [extracellular space] ⇌ 3-hydroxycinnamic acid [periplasm]
   Genes: phoE [b0241] or ompF [b0929] or ompN [b1377] or ompC [b2215]
   MetaNetX MNXR100571

3. 3-(3-hydroxyphenyl)propionate transport via diffusion (extracellular to periplasm)
   3-(3-hydroxy-phenyl)propionate [extracellular space] ⇌ 3-(3-hydroxy-phenyl)propionate [periplasm]
   Genes: ompF [b0929] or ompN [b1377] or ompC [b2215] or phoE [b0241]
   MetaNetX MNXR100697

4. Acetate transport via diffusion (extracellular to periplasm)
   Acetate [extracellular space] ⇌ Acetate [periplasm]
   Genes: phoE [b0241] or ompF [b0929] or ompN [b1377] or ompC [b2215]
   Rhea 27817, 27814; MetaNetX MNXR95431

5. Acetaldehyde transport via diffusion (extracellular to periplasm)
   Acetaldehyde [extracellular space] ⇌ Acetaldehyde [periplasm]
   Genes: phoE [b0241] or ompF [b0929] or ompN [b1377] or ompC [b2215]
   MetaNetX MNXR95212

6. N-acetyl-D-mannosamine transport via diffusion (extracellular to periplasm)
   N-Acetyl-D-mannosamine [extracellular space] ⇌ N-Acetyl-D-mannosamine [periplasm]
   Genes: ompC [b2215] or phoE [b0241] or ompF [b0929] or ompN [b1377]
   MetaNetX MNXR95277

7. N-acetylmuramate transport via diffusion (extracellular to periplasm)
   N-Acetylmuramate [extracellular space] → N-Acetylmuramate [periplasm]
   Genes: phoE [b0241] or ompF [b0929] or ompN [b1377] or ompC [b2215]
   MetaNetX MNXR95279

8. L-glutamate transport via diffusion (extracellular to periplasm)
   L-Glutamate [extracellular space] ⇌ L-Glutamate [periplasm]
   Genes: phoE [b0241] or ompF [b0929] or ompN [b1377] or ompC [b2215]
   MetaNetX MNXR100301

9. Glycine transport via diffusion (extracellular to periplasm)
   Glycine [extracellular space] ⇌ Glycine [periplasm]
   Genes: phoE [b0241] or ompF [b0929] or ompN [b1377] or ompC [b2215]
   MetaNetX MNXR100371

10. Glyceraldehyde transport via diffusion (extracellular to periplasm)
   D-Glyceraldehyde [extracellular space] ⇌ D-Glyceraldehyde [periplasm]
   Genes: phoE [b0241] or ompF [b0929] or ompN [b1377] or ompC [b2215]
   MetaNetX MNXR100311

11. Glycine betaine transport via diffusion (extracellular to periplasm)
   Glycine betaine [extracellular space] ⇌ Glycine betaine [periplasm]
   Genes: phoE [b0241] or ompF [b0929] or ompN [b1377] or ompC [b2215]
   Rhea 28945, 28944; MetaNetX MNXR100317

12. Glycerol transport via diffusion (extracellular to periplasm)
   Glycerol [extracellular space] ⇌ Glycerol [periplasm]
   Genes: phoE [b0241] or ompF [b0929] or ompN [b1377] or ompC [b2215]
   Rhea 29676, 29678; MetaNetX MNXR100343

13. Glycerol-3-phosphate transport via diffusion (extracellular to periplasm)
   Glycerol 3-phosphate [extracellular space] ⇌ Glycerol 3-phosphate [periplasm]
   Genes: phoE [b0241] or ompF [b0929] or ompN [b1377] or ompC [b2215]
   Rhea 34969, 34967; MetaNetX MNXR100308

14. Glycolate transport via diffusion (extracellular to periplasm)
   Glycolate [extracellular space] ⇌ Glycolate [periplasm]
   Genes: phoE [b0241] or ompF [b0929] or ompN [b1377] or ompC [b2215]
   Rhea 29448, 29450; MetaNetX MNXR100333

15. GTP transport via diffusion (extracellular to periplasm)
   GTP [extracellular space] ⇌ GTP [periplasm]
   Genes: ompN [b1377] or ompC [b2215] or phoE [b0241] or ompF [b0929]
   MetaNetX MNXR100462

16. Proton transport via diffusion (extracellular to periplasm)
   H+ [extracellular space] ⇌ H+ [periplasm]
   Genes: phoE [b0241] or ompF [b0929] or ompN [b1377] or ompC [b2215]
   Rhea 34980, 34981; MetaNetX MNXR100765

17. Hydrogen transport via diffusion (extracellular to periplasm)
   Hydrogen [extracellular space] ⇌ Hydrogen [periplasm]
   Genes: phoE [b0241] or ompF [b0929] or ompN [b1377] or ompC [b2215]
   MetaNetX MNXR100495

18. H2O transport via diffusion (extracellular to periplasm)
   H2O [extracellular space] ⇌ H2O [periplasm]
   Genes: ompL [b3875] or spontaneous or ompG [b1319] or ompA [b0957] or ompC [b2215] or phoE [b0241] or ompN [b1377] or ompF [b0929]
   Rhea 29668, 29669; MetaNetX MNXR98641

19. 1,5-Diaminopentane transport via diffusion (extracellular to periplasm)
   1,5-Diaminopentane [extracellular space] ⇌ 1,5-Diaminopentane [periplasm]
   Genes: phoE [b0241] or ompF [b0929] or ompN [b1377] or ompC [b2215]
   MetaNetX MNXR97147

20. (S)-Propane-1,2-diol transport via diffusion (extracellular to periplasm)
   (S)-Propane-1,2-diol [extracellular space] ⇌ (S)-Propane-1,2-diol [periplasm]
   Genes: phoE [b0241] or ompF [b0929] or ompN [b1377] or ompC [b2215]
   MetaNetX MNXR94684

21. 2-dehydro-3-deoxy-D-gluconate transport via diffusion (extracellular to periplasm)
   2-Dehydro-3-deoxy-D-gluconate [extracellular space] ⇌ 2-Dehydro-3-deoxy-D-gluconate [periplasm]
   Genes: phoE [b0241] or ompF [b0929] or ompN [b1377] or ompC [b2215]
   MetaNetX MNXR138208

22. D-galacturonate transport via diffusion (extracellular to periplasm)
   D-Galacturonate [extracellular space] ⇌ D-Galacturonate [periplasm]
   Genes: phoE [b0241] or ompF [b0929] or ompN [b1377] or ompC [b2215]
   MetaNetX MNXR100021

23. D-galactose transport via diffusion (extracellular to periplasm)
   D-Galactose [extracellular space] ⇌ D-Galactose [periplasm]
   Genes: phoE [b0241] or ompF [b0929] or ompN [b1377] or ompC [b2215]
   Rhea 34918, 34917; MetaNetX MNXR100025

24. D-galactarte transport via diffusion (extracellular to periplasm)
   D-Galactarate [extracellular space] ⇌ D-Galactarate [periplasm]
   Genes: phoE [b0241] or ompF [b0929] or ompN [b1377] or ompC [b2215]
   Rhea 28478, 28480; MetaNetX MNXR99963

25. D-galactonate transport via diffusion (extracellular to periplasm)
   D-Galactonate [extracellular space] ⇌ D-Galactonate [periplasm]
   Genes: phoE [b0241] or ompF [b0929] or ompN [b1377] or ompC [b2215]
   MetaNetX MNXR99961

26. Galactitol transport via diffusion (extracellular to periplasm)
   Galactitol [extracellular space] ⇌ Galactitol [periplasm]
   Genes: phoE [b0241] or ompF [b0929] or ompN [b1377] or ompC [b2215]
   Rhea 33146, 33144; MetaNetX MNXR100019

27. D-glucosamine transport via diffusion (extracellular to periplasm)
   D-Glucosamine [extracellular space] ⇌ D-Glucosamine [periplasm]
   Genes: phoE [b0241] or ompF [b0929] or ompN [b1377] or ompC [b2215]
   MetaNetX MNXR100035

28. Gamma-butyrobetaine transport via diffusion (extracellular to periplasm)
   Gamma-butyrobetaine [extracellular space] ⇌ Gamma-butyrobetaine [periplasm]
   Genes: phoE [b0241] or ompF [b0929] or ompN [b1377] or ompC [b2215]
   Rhea 32838, 32837; MetaNetX MNXR100053

29. Indole transport via diffusion (extracellular to periplasm)
   Indole [extracellular space] ⇌ Indole [periplasm]
   Genes: phoE [b0241] or ompF [b0929] or ompN [b1377] or ompC [b2215]
   MetaNetX MNXR100836

30. L-lactate transport via diffusion (extracellular to periplasm)
   L-Lactate [extracellular space] ⇌ L-Lactate [periplasm]
   Genes: ompF [b0929] or ompN [b1377] or ompC [b2215] or phoE [b0241]
   Rhea 34989, 34988; MetaNetX MNXR100999

31. L-histidine transport via diffusion (extracellular to periplasm)
   L-Histidine [extracellular space] ⇌ L-Histidine [periplasm]
   Genes: phoE [b0241] or ompF [b0929] or ompN [b1377] or ompC [b2215]
   MetaNetX MNXR100649

32. Hexanoate transport via diffusion (extracellular to periplasm)
   Hexanoate (n-C6:0) [extracellular space] ⇌ Hexanoate (n-C6:0) [periplasm]
   Genes: phoE [b0241] or ompF [b0929] or ompN [b1377] or ompC [b2215]
   MetaNetX MNXR100750

33. Hypoxanthine transport via diffusion (extracellular to periplasm)
   Hypoxanthine [extracellular space] ⇌ Hypoxanthine [periplasm]
   Genes: ompC [b2215] or phoE [b0241] or ompF [b0929] or ompN [b1377]
   MetaNetX MNXR100749

34. L-idonate transport via diffusion (extracellular to periplasm)
   L-Idonate [extracellular space] ⇌ L-Idonate [periplasm]
   Genes: phoE [b0241] or ompF [b0929] or ompN [b1377] or ompC [b2215]
   MetaNetX MNXR100804

35. L-isoleucine transport via diffusion (extracellular to periplasm)
   L-Isoleucine [extracellular space] ⇌ L-Isoleucine [periplasm]
   Genes: phoE [b0241] or ompF [b0929] or ompN [b1377] or ompC [b2215]
   MetaNetX MNXR100824

36. Inositol transport via diffusion (extracellular to periplasm)
   Myo-Inositol [extracellular space] ⇌ Myo-Inositol [periplasm]
   Genes: phoE [b0241] or ompF [b0929] or ompN [b1377] or ompC [b2215]
   Rhea 32867, 32869; MetaNetX MNXR100848

37. Potassium transport via diffusion (extracellular to periplasm)
   Potassium [extracellular space] ⇌ Potassium [periplasm]
   Genes: phoE [b0241] or ompF [b0929] or ompN [b1377] or ompC [b2215]
   Rhea 29463, 29464; MetaNetX MNXR100950

38. D-glucarate transport via diffusion (extracellular to periplasm)
   D-Glucarate [extracellular space] ⇌ D-Glucarate [periplasm]
   Genes: phoE [b0241] or ompF [b0929] or ompN [b1377] or ompC [b2215]
   Rhea 28477, 28476; MetaNetX MNXR100222

39. D-gluconate transport via diffusion (extracellular to periplasm)
   D-Gluconate [extracellular space] ⇌ D-Gluconate [periplasm]
   Genes: phoE [b0241] or ompF [b0929] or ompN [b1377] or ompC [b2215]
   MetaNetX MNXR100210

40. D-glucuronat transport via diffusion (extracellular to periplasm)
   D-Glucuronate [extracellular space] ⇌ D-Glucuronate [periplasm]
   Genes: phoE [b0241] or ompF [b0929] or ompN [b1377] or ompC [b2215]
   MetaNetX MNXR100235

41. L-glutamine transport via diffusion (extracellular to periplasm)
   L-Glutamine [extracellular space] ⇌ L-Glutamine [periplasm]
   Genes: ompF [b0929] or ompN [b1377] or ompC [b2215] or phoE [b0241]
   MetaNetX MNXR100259

42. Oxygen transport via diffusion (extracellular to periplasm)
   O2 [extracellular space] ⇌ O2 [periplasm]
   Genes: phoE [b0241] or ompF [b0929] or ompN [b1377] or ompC [b2215]
   MetaNetX MNXR102090

43. Octanoate transport via diffusion (extracellular to periplasm)
   Octanoate (n-C8:0) [extracellular space] ⇌ Octanoate (n-C8:0) [periplasm]
   Genes: phoE [b0241] or ompF [b0929] or ompN [b1377] or ompC [b2215]
   Rhea 29761, 29762; MetaNetX MNXR99126

44. D-lactate transport via diffusion (extracellular to periplasm)
   D-Lactate [extracellular space] ⇌ D-Lactate [periplasm]
   Genes: phoE [b0241] or ompF [b0929] or ompN [b1377] or ompC [b2215]
   MetaNetX MNXR97840

45. Ornithine transport via diffusion (extracellular to periplasm)
   Ornithine [extracellular space] ⇌ Ornithine [periplasm]
   Genes: phoE [b0241] or ompF [b0929] or ompN [b1377] or ompC [b2215]
   MetaNetX MNXR102223

46. Fructoselysine transporter via diffusion (extracellular)
   Fructoselysine [extracellular space] ⇌ Fructoselysine [periplasm]
   Genes: phoE [b0241] or ompF [b0929] or ompN [b1377] or ompC [b2215]
   Rhea 28457, 28455; MetaNetX MNXR99657

47. Glucose transport via diffusion (extracellular to periplasm)
   D-Glucose [extracellular space] → D-Glucose [periplasm]
   Genes: lamB [b4036]
   MetaNetX MNXR100188

48. L-aspartate transport via diffusion (extracellular to periplasm)
   L-Aspartate [extracellular space] ⇌ L-Aspartate [periplasm]
   Genes: phoE [b0241] or ompF [b0929] or ompN [b1377] or ompC [b2215]
   MetaNetX MNXR96107

49. L-phenylalanine transport via diffusion (extracellular to periplasm)
   L-Phenylalanine [extracellular space] ⇌ L-Phenylalanine [periplasm]
   Genes: phoE [b0241] or ompF [b0929] or ompN [b1377] or ompC [b2215]
   Rhea 27952, 27951; MetaNetX MNXR102637

50. Phosphate transport via diffusion (extracellular to periplasm)
   Phosphate [extracellular space] ⇌ Phosphate [periplasm]
   Genes: phoE [b0241] or ompF [b0929] or ompN [b1377] or ompC [b2215]
   Rhea 32824, 32826; MetaNetX MNXR102871

51. L-rhamnose transport via diffusion (extracellular to periplasm)
   L-Rhamnose [extracellular space] ⇌ L-Rhamnose [periplasm]
   Genes: phoE [b0241] or ompC [b2215] or ompF [b0929] or ompN [b1377]
   Rhea 34995, 34998; MetaNetX MNXR104042

52. Lactose transport via diffusion (extracellular to periplasm)
   Lactose [extracellular space] ⇌ Lactose [periplasm]
   Genes: phoE [b0241] or ompF [b0929] or ompN [b1377] or ompC [b2215]
   MetaNetX MNXR101027

53. L-leucine transport via diffusion (extracellular to periplasm)
   L-Leucine [extracellular space] ⇌ L-Leucine [periplasm]
   Genes: phoE [b0241] or ompF [b0929] or ompN [b1377] or ompC [b2215]
   MetaNetX MNXR101057

54. L-lysine transport via diffusion (extracellular to periplasm)
   L-Lysine [extracellular space] ⇌ L-Lysine [periplasm]
   Genes: phoE [b0241] or ompF [b0929] or ompN [b1377] or ompC [b2215]
   MetaNetX MNXR101269

55. L-Lyxose transport via diffusion (extracellular to periplasm)
   L-Lyxose [extracellular space] ⇌ L-Lyxose [periplasm]
   Genes: phoE [b0241] or ompF [b0929] or ompN [b1377] or ompC [b2215]
   MetaNetX MNXR101272

56. D-mannose transport via diffusion (extracellular to periplasm)
   D-Mannose [extracellular space] ⇌ D-Mannose [periplasm]
   Genes: phoE [b0241] or ompF [b0929] or ompN [b1377] or ompC [b2215]
   MetaNetX MNXR101402

57. Mannose 6-phosphate transport via diffusion (extracellular to periplasm)
   D-Mannose 6-phosphate [extracellular space] ⇌ D-Mannose 6-phosphate [periplasm]
   Genes: ompC [b2215] or phoE [b0241] or ompF [b0929] or ompN [b1377]
   MetaNetX MNXR101385

58. Melibiose transport via diffusion (extracellular to periplasm)
   Melibiose [extracellular space] ⇌ Melibiose [periplasm]
   Genes: phoE [b0241] or ompF [b0929] or ompN [b1377] or ompC [b2215]
   MetaNetX MNXR138589

59. Dimethyl sulfoxide transport via diffusion (extracellular to periplasm)
   Dimethyl sulfoxide [extracellular space] ⇌ Dimethyl sulfoxide [periplasm]
   Genes: phoE [b0241] or ompF [b0929] or ompN [b1377] or ompC [b2215]
   Rhea 29700, 29701; MetaNetX MNXR97533

60. D-fructose transport via diffusion (extracellular to periplasm)
   D-Fructose [extracellular space] ⇌ D-Fructose [periplasm]
   Genes: phoE [b0241] or ompF [b0929] or ompN [b1377] or ompC [b2215]
   MetaNetX MNXR99663

61. L-fucose transport via diffusion (extracellular to periplasm)
   L-Fucose [extracellular space] ⇌ L-Fucose [periplasm]
   Genes: phoE [b0241] or ompF [b0929] or ompN [b1377] or ompC [b2215]
   MetaNetX MNXR99704

62. Fumarate transport via diffusion (extracellular to periplasm)
   Fumarate [extracellular space] ⇌ Fumarate [periplasm]
   Genes: phoE [b0241] or ompF [b0929] or ompN [b1377] or ompC [b2215]
   MetaNetX MNXR99715

63. Iron (II) transport via diffusion (extracellular to periplasm)
   Fe2+ [extracellular space] ⇌ Fe2+ [periplasm]
   Genes: ompN [b1377] or ompC [b2215] or phoE [b0241] or ompF [b0929]
   Rhea 28488, 28487; MetaNetX MNXR99505

64. NMN transport via diffusion (extracellular to periplasm)
   NMN [extracellular space] ⇌ NMN [periplasm]
   Genes: phoE [b0241] or ompF [b0929] or ompN [b1377] or ompC [b2215]
   Rhea 28485, 28483; MetaNetX MNXR101972

65. Nitrite transport via diffusion (extracellular to periplasm)
   Nitrite [extracellular space] ⇌ Nitrite [periplasm]
   Genes: phoE [b0241] or ompF [b0929] or ompN [b1377] or ompC [b2215]
   Rhea 28983, 28986; MetaNetX MNXR101912

66. 23cAMP transport via diffusion (extracellular to periplasm)
   2',3'-Cyclic AMP [extracellular space] ⇌ 2',3'-Cyclic AMP [periplasm]
   Genes: phoE [b0241] or ompF [b0929] or ompN [b1377] or ompC [b2215]
   MetaNetX MNXR94718

67. 23cCMP transport via diffusion (extracellular to periplasm)
   2',3'-Cyclic CMP [extracellular space] ⇌ 2',3'-Cyclic CMP [periplasm]
   Genes: phoE [b0241] or ompF [b0929] or ompN [b1377] or ompC [b2215]
   MetaNetX MNXR94720

68. 23cUMP transport via diffusion (extracellular to periplasm)
   2',3'-Cyclic UMP [extracellular space] ⇌ 2',3'-Cyclic UMP [periplasm]
   Genes: phoE [b0241] or ompF [b0929] or ompN [b1377] or ompC [b2215]
   MetaNetX MNXR94726

69. 23cGMP transport via diffusion (extracellular to periplasm)
   2',3'-Cyclic GMP [extracellular space] ⇌ 2',3'-Cyclic GMP [periplasm]
   Genes: phoE [b0241] or ompF [b0929] or ompN [b1377] or ompC [b2215]
   MetaNetX MNXR94721

70. 3AMP transport via diffusion (extracellular to periplasm)
   3 AMP [extracellular space] ⇌ 3 AMP [periplasm]
   Genes: phoE [b0241] or ompF [b0929] or ompN [b1377] or ompC [b2215]
   MetaNetX MNXR94857

71. 3CMP transport via diffusion (extracellular to periplasm)
   3 CMP [extracellular space] ⇌ 3 CMP [periplasm]
   Genes: phoE [b0241] or ompF [b0929] or ompN [b1377] or ompC [b2215]
   MetaNetX MNXR94861

72. GDP transport via diffusion (extracellular to periplasm)
   GDP [extracellular space] ⇌ GDP [periplasm]
   Genes: ompF [b0929] or ompN [b1377] or ompC [b2215] or phoE [b0241]
   MetaNetX MNXR100096

73. Trimethylamine transport via diffusion (extracellular to periplasm)
   Trimethylamine [extracellular space] ⇌ Trimethylamine [periplasm]
   Genes: phoE [b0241] or ompF [b0929] or ompN [b1377] or ompC [b2215]
   MetaNetX MNXR104884

74. Trimethylamine N-oxide transport via diffusion (extracellular to periplasm)
   Trimethylamine N-oxide [extracellular space] ⇌ Trimethylamine N-oxide [periplasm]
   Genes: phoE [b0241] or ompF [b0929] or ompN [b1377] or ompC [b2215]
   MetaNetX MNXR104882

75. Trehalose transport via diffusion (extracellular to periplasm)
   Trehalose [extracellular space] ⇌ Trehalose [periplasm]
   Genes: phoE [b0241] or ompF [b0929] or ompN [b1377] or ompC [b2215]
   Rhea 17631, 17632; MetaNetX MNXR104933

76. L-tryptophan transport via diffusion (extracellular to periplasm)
   L-Tryptophan [extracellular space] ⇌ L-Tryptophan [periplasm]
   Genes: phoE [b0241] or ompF [b0929] or ompN [b1377] or ompC [b2215]
   MetaNetX MNXR104949

77. Pantothenate transport via diffusion (extracellular to periplasm)
   (R)-Pantothenate [extracellular space] ⇌ (R)-Pantothenate [periplasm]
   Genes: phoE [b0241] or ompF [b0929] or ompN [b1377] or ompC [b2215]
   Rhea 34978, 34975; MetaNetX MNXR103051

78. Thiosulfate transport via diffusion (extracellular to periplasm)
   Thiosulfate [extracellular space] ⇌ Thiosulfate [periplasm]
   Genes: phoE [b0241] or ompF [b0929] or ompN [b1377] or ompC [b2215]
   Rhea 32808, 32810; MetaNetX MNXR104966

79. L-tyrosine transport via diffusion (extracellular to periplasm)
   L-Tyrosine [extracellular space] ⇌ L-Tyrosine [periplasm]
   Genes: phoE [b0241] or ompF [b0929] or ompN [b1377] or ompC [b2215]
   MetaNetX MNXR105002

80. Uracil transport via diffusion (extracellular to periplasm)
   Uracil [extracellular space] ⇌ Uracil [periplasm]
   Genes: phoE [b0241] or ompF [b0929] or ompN [b1377] or ompC [b2215]
   Rhea 27320, 28622; MetaNetX MNXR105147

81. Urea transport via diffusion (extracellular to periplasm)
   Urea [extracellular space] ⇌ Urea [periplasm]
   Genes: phoE [b0241] or ompF [b0929] or ompN [b1377] or ompC [b2215]
   Rhea 32802, 32799; MetaNetX MNXR105156

82. Ethanesulfonate transport via diffusion (extracellular to periplasm)
   Ethanesulfonate [extracellular space] ⇌ Ethanesulfonate [periplasm]
   Genes: phoE [b0241] or ompF [b0929] or ompN [b1377] or ompC [b2215]
   MetaNetX MNXR97978

83. Butanesulfonate transport via diffusion (extracellular to periplasm)
   Butanesulfonate [extracellular space] ⇌ Butanesulfonate [periplasm]
   Genes: phoE [b0241] or ompF [b0929] or ompN [b1377] or ompC [b2215]
   MetaNetX MNXR96351

84. Lipoate transport via diffusion (extracellular to periplasm)
   Lipoate [extracellular space] ⇌ Lipoate [periplasm]
   Genes: ompN [b1377] or ompC [b2215] or ompF [b0929] or phoE [b0241]
   Rhea 29755, 29758; MetaNetX MNXR101092

85. L-valine transport via diffusion (extracellular to periplasm)
   L-Valine [extracellular space] ⇌ L-Valine [periplasm]
   Genes: phoE [b0241] or ompF [b0929] or ompN [b1377] or ompC [b2215]
   Rhea 29706, 29703; MetaNetX MNXR105190

86. Xanthine transport via diffusion (extracellular to periplasm)
   Xanthine [extracellular space] ⇌ Xanthine [periplasm]
   Genes: phoE [b0241] or ompF [b0929] or ompN [b1377] or ompC [b2215]
   MetaNetX MNXR105226

87. D-xylose transport via diffusion (extracellular to periplasm)
   D-Xylose [extracellular space] ⇌ D-Xylose [periplasm]
   Genes: phoE [b0241] or ompF [b0929] or ompN [b1377] or ompC [b2215]
   MetaNetX MNXR105270

88. 3-phenylpropionate transport via diffusion (extracellular to periplasm)
   Phenylpropanoate [extracellular space] ⇌ Phenylpropanoate [periplasm]
   Genes: phoE [b0241] or ompF [b0929] or ompN [b1377] or ompC [b2215]
   Rhea 29748, 29750; MetaNetX MNXR103136

89. 4-aminobutyrate transport via diffusion (extracellular to periplasm)
   4-Aminobutanoate [extracellular space] ⇌ 4-Aminobutanoate [periplasm]
   Genes: phoE [b0241] or ompF [b0929] or ompN [b1377] or ompC [b2215]
   Rhea 35035, 35036; MetaNetX MNXR94993

90. Phosphonate transport via diffusion (extracellular to periplasm)
   Phosphonate [extracellular space] ⇌ Phosphonate [periplasm]
   Genes: phoE [b0241] or ompF [b0929] or ompN [b1377] or ompC [b2215]
   MetaNetX MNXR103151

91. Beta D-galactose transport via diffusion (extracellular to periplasm)
   Beta D-Galactose [extracellular space] ⇌ Beta D-Galactose [periplasm]
   Genes: ompC [b2215] or phoE [b0241] or ompF [b0929] or ompN [b1377]
   MetaNetX MNXR99953

92. Putrescine transport via diffusion (extracellular to periplasm)
   Putrescine [extracellular space] ⇌ Putrescine [periplasm]
   Genes: phoE [b0241] or ompF [b0929] or ompN [b1377] or ompC [b2215]
   MetaNetX MNXR103339

93. Pyruvate transport via diffusion (extracellular to periplasm)
   Pyruvate [extracellular space] ⇌ Pyruvate [periplasm]
   Genes: phoE [b0241] or ompF [b0929] or ompN [b1377] or ompC [b2215]
   MetaNetX MNXR103384

94. Sulfoaceate transport via diffusion (extracellular to periplasm)
   Sulfoacetate [extracellular space] ⇌ Sulfoacetate [periplasm]
   Genes: ompN [b1377] or ompC [b2215] or phoE [b0241] or ompF [b0929]
   MetaNetX MNXR104646

95. D-serine transport via diffusion (extracellular to periplasm)
   D-Serine [extracellular space] ⇌ D-Serine [periplasm]
   Genes: phoE [b0241] or ompF [b0929] or ompN [b1377] or ompC [b2215]
   Rhea 29457, 29456; MetaNetX MNXR97799

96. L-serine transport via diffusion (extracellular to periplasm)
   L-Serine [extracellular space] ⇌ L-Serine [periplasm]
   Genes: phoE [b0241] or ompF [b0929] or ompN [b1377] or ompC [b2215]
   Rhea 35033, 35034; MetaNetX MNXR104354

97. Nitric oxide transport via diffusion (extracellular to periplasm)
   Nitric oxide [extracellular space] ⇌ Nitric oxide [periplasm]
   Genes: phoE [b0241] or ompF [b0929] or ompN [b1377] or ompC [b2215]
   MetaNetX MNXR101998

98. Nitrious oxide transport via diffusion (extracellular to periplasm)
   Nitrous oxide [extracellular space] ⇌ Nitrous oxide [periplasm]
   Genes: phoE [b0241] or ompF [b0929] or ompN [b1377] or ompC [b2215]
   MetaNetX MNXR101797

99. Phenethylamine transport via diffusion (extracellular to periplasm)
   Phenethylamine [extracellular space] ⇌ Phenethylamine [periplasm]
   Genes: phoE [b0241] or ompF [b0929] or ompN [b1377] or ompC [b2215]
   Rhea 29745, 29744; MetaNetX MNXR102462

100. Phenethylacetaldehyde transport via diffusion (extracellular to periplasm)
   Phenylacetaldehyde [extracellular space] ⇌ Phenylacetaldehyde [periplasm]
   Genes: phoE [b0241] or ompF [b0929] or ompN [b1377] or ompC [b2215]
   MetaNetX MNXR102312

101. N-acetyl-D-galactosamine 1-phosphate transport via diffusion (extracellular to periplasm)
   N-Acetyl-D-galactosamine 1-phosphate [extracellular space] ⇌ N-Acetyl-D-galactosamine 1-phosphate [periplasm]
   Genes: phoE [b0241] or ompF [b0929] or ompN [b1377] or ompC [b2215]
   MetaNetX MNXR95234

102. N-acetyl-D-galactosamine transport via diffusion (extracellular to periplasm)
   N-Acetyl-D-galactosamine [extracellular space] ⇌ N-Acetyl-D-galactosamine [periplasm]
   Genes: phoE [b0241] or ompF [b0929] or ompN [b1377] or ompC [b2215]
   MetaNetX MNXR95244

103. D-glucuronate 1-phosphate transport via diffusion (extracellular to periplasm)
   D-Glucuronate 1-phosphate [extracellular space] ⇌ D-Glucuronate 1-phosphate [periplasm]
   Genes: phoE [b0241] or ompF [b0929] or ompN [b1377] or ompC [b2215]
   MetaNetX MNXR100231

104. UDP-D-glucuronate transport via diffusion (extracellular to periplasm)
   UDP-D-glucuronate [extracellular space] ⇌ UDP-D-glucuronate [periplasm]
   Genes: phoE [b0241] or ompF [b0929] or ompN [b1377] or ompC [b2215]
   MetaNetX MNXR105066

105. Isethionate transport via diffusion (extracellular to periplasm)
   Isethionic acid [extracellular space] ⇌ Isethionic acid [periplasm]
   Genes: phoE [b0241] or ompF [b0929] or ompN [b1377] or ompC [b2215]
   MetaNetX MNXR100881

106. UDPglucose transport via diffusion (extracellular to periplasm)
   UDPglucose [extracellular space] ⇌ UDPglucose [periplasm]
   Genes: phoE [b0241] or ompF [b0929] or ompN [b1377] or ompC [b2215]
   MetaNetX MNXR143086

107. UDPgalactose transport via diffusion (extracellular to periplasm)
   UDPgalactose [extracellular space] ⇌ UDPgalactose [periplasm]
   Genes: ompF [b0929] or ompN [b1377] or ompC [b2215] or phoE [b0241]
   MetaNetX MNXR105061

108. N-acetyl-D-glucosamine 1-phosphate transport via diffusion (extracellular to periplasm)
   N-Acetyl-D-glucosamine 1-phosphate [extracellular space] ⇌ N-Acetyl-D-glucosamine 1-phosphate [periplasm]
   Genes: phoE [b0241] or ompF [b0929] or ompN [b1377] or ompC [b2215]
   MetaNetX MNXR95246

109. UDP-N-acetyl-D-glucosamine transport via diffusion (extracellular to periplasm)
   UDP-N-acetyl-D-glucosamine [extracellular space] ⇌ UDP-N-acetyl-D-glucosamine [periplasm]
   Genes: phoE [b0241] or ompF [b0929] or ompN [b1377] or ompC [b2215]
   MetaNetX MNXR105021

110. UDP-N-acetyl-D-galactosamine transport via diffusion (extracellular to periplasm)
   UDP-N-acetyl-D-galactosamine [extracellular space] ⇌ UDP-N-acetyl-D-galactosamine [periplasm]
   Genes: phoE [b0241] or ompF [b0929] or ompN [b1377] or ompC [b2215]
   MetaNetX MNXR105046

111. Cyanide transport via diffusion (extracellular to periplasm)
   Hydrogen cyanide [extracellular space] ⇌ Hydrogen cyanide [periplasm]
   Genes: phoE [b0241] or ompF [b0929] or ompN [b1377] or ompC [b2215]
   MetaNetX MNXR96957

112. Sulfite transport via diffusion (extracellular to periplasm)
   Sulfite [extracellular space] ⇌ Sulfite [periplasm]
   Genes: phoE [b0241] or ompF [b0929] or ompN [b1377] or ompC [b2215]
   MetaNetX MNXR104460

113. Thiocyanate transport via diffusion (extracellular to periplasm)
   Thiocyanate [extracellular space] ⇌ Thiocyanate [periplasm]
   Genes: phoE [b0241] or ompF [b0929] or ompN [b1377] or ompC [b2215]
   MetaNetX MNXR104749

114. L-methionine S-oxide diffusion (extracellular)
   L-Methionine Sulfoxide [extracellular space] ⇌ L-Methionine Sulfoxide [periplasm]
   Genes: phoE [b0241] or ompF [b0929] or ompN [b1377] or ompC [b2215]
   MetaNetX MNXR101483

115. L-methionine R-oxide diffusion (extracellular)
   L-methionine-R-sulfoxide [extracellular space] ⇌ L-methionine-R-sulfoxide [periplasm]
   Genes: phoE [b0241] or ompF [b0929] or ompN [b1377] or ompC [b2215]
   MetaNetX MNXR138593

116. 3UMP transport via diffusion (extracellular to periplasm)
   3 UMP [extracellular space] ⇌ 3 UMP [periplasm]
   Genes: phoE [b0241] or ompF [b0929] or ompN [b1377] or ompC [b2215]
   MetaNetX MNXR94983

117. Methanesulfonate transport via diffusion (extracellular to periplasm)
   Methanesulfonate [extracellular space] ⇌ Methanesulfonate [periplasm]
   Genes: phoE [b0241] or ompF [b0929] or ompN [b1377] or ompC [b2215]
   MetaNetX MNXR101742

118. 3GMP transport via diffusion (extracellular to periplasm)
   Guanosine 3 phosphate [extracellular space] ⇌ Guanosine 3 phosphate [periplasm]
   Genes: phoE [b0241] or ompF [b0929] or ompN [b1377] or ompC [b2215]
   MetaNetX MNXR94868

119. Sulfate transport via diffusion (extracellular to periplasm)
   Sulfate [extracellular space] ⇌ Sulfate [periplasm]
   Genes: phoE [b0241] or ompF [b0929] or ompN [b1377] or ompC [b2215]
   Rhea 34983, 34984; MetaNetX MNXR104469

120. Dopamine transport via diffusion (extracellular to periplasm)
   Dopamine [extracellular space] ⇌ Dopamine [periplasm]
   Genes: phoE [b0241] or ompF [b0929] or ompN [b1377] or ompC [b2215]
   MetaNetX MNXR97758

121. 4-hydroxyphenylacetaldehyde transport via diffusion (extracellular to periplasm)
   4-Hydroxyphenylacetaldehyde [extracellular space] ⇌ 4-Hydroxyphenylacetaldehyde [periplasm]
   Genes: phoE [b0241] or ompF [b0929] or ompN [b1377] or ompC [b2215]
   MetaNetX MNXR95017

122. Spermidine transport via diffusion (extracellular to periplasm)
   Spermidine [extracellular space] ⇌ Spermidine [periplasm]
   Genes: ompC [b2215] or phoE [b0241] or ompF [b0929] or ompN [b1377]
   Rhea 35040, 35039; MetaNetX MNXR104495

123. Ethanolamine transport via diffusion (extracellular)
   Ethanolamine [extracellular space] ⇌ Ethanolamine [periplasm]
   Genes: phoE [b0241] or ompF [b0929] or ompN [b1377] or ompC [b2215]
   Rhea 32750, 32749; MetaNetX MNXR97974

124. Glycerophosphserine transport via diffusion (extracellular to periplasm)
   Glycerophosphoserine [extracellular space] ⇌ Glycerophosphoserine [periplasm]
   Genes: phoE [b0241] or ompF [b0929] or ompN [b1377] or ompC [b2215]
   MetaNetX MNXR99893

125. Succinate transport via diffusion (extracellular to periplasm)
   Succinate [extracellular space] ⇌ Succinate [periplasm]
   Genes: phoE [b0241] or ompF [b0929] or ompN [b1377] or ompC [b2215]
   MetaNetX MNXR104619

126. Sucrose transport transport via diffusion (extracellular to periplasm)
   Sucrose [extracellular space] ⇌ Sucrose [periplasm]
   Genes: phoE [b0241] or ompF [b0929] or ompN [b1377] or ompC [b2215]
   MetaNetX MNXR104641

127. Glycerol-2-phosphate transport via diffusion (extracellular to periplasm)
   Glycerol 2-phosphate [extracellular space] ⇌ Glycerol 2-phosphate [periplasm]
   Genes: phoE [b0241] or ompF [b0929] or ompN [b1377] or ompC [b2215]
   MetaNetX MNXR100319

128. Phospho-L-serine transport via diffusion (extracellular to periplasm)
   O-Phospho-L-serine [extracellular space] ⇌ O-Phospho-L-serine [periplasm]
   Genes: phoE [b0241] or ompF [b0929] or ompN [b1377] or ompC [b2215]
   MetaNetX MNXR103246

129. Tartrate transport via diffusion (extracellular to periplasm)
   L-tartrate [extracellular space] ⇌ L-tartrate [periplasm]
   Genes: phoE [b0241] or ompF [b0929] or ompN [b1377] or ompC [b2215]
   MetaNetX MNXR104724

130. Ribose 5-phosphate transport via diffusion (extracellular to periplasm)
   Alpha-D-Ribose 5-phosphate [extracellular space] ⇌ Alpha-D-Ribose 5-phosphate [periplasm]
   Genes: phoE [b0241] or ompF [b0929] or ompN [b1377] or ompC [b2215]
   MetaNetX MNXR103411

131. Phospho-L-threonine transport via diffusion (extracellular to periplasm)
   L-Threonine O-3-phosphate [extracellular space] ⇌ L-Threonine O-3-phosphate [periplasm]
   Genes: phoE [b0241] or ompF [b0929] or ompN [b1377] or ompC [b2215]
   MetaNetX MNXR104845

132. Phopho-L-tyrosine transport via diffusion (extracellular to periplasm)
   Phosphotyrosine [extracellular space] ⇌ Phosphotyrosine [periplasm]
   Genes: phoE [b0241] or ompF [b0929] or ompN [b1377] or ompC [b2215]
   MetaNetX MNXR104999

133. Taurine transport via diffusion (extracellular to periplasm)
   Taurine [extracellular space] ⇌ Taurine [periplasm]
   Genes: phoE [b0241] or ompF [b0929] or ompN [b1377] or ompC [b2215]
   MetaNetX MNXR104733

134. L-threonine transport via diffusion (extracellular to periplasm)
   L-Threonine [extracellular space] ⇌ L-Threonine [periplasm]
   Genes: phoE [b0241] or ompF [b0929] or ompN [b1377] or ompC [b2215]
   Rhea 35022, 35020; MetaNetX MNXR104852

135. Thymidine transport via diffusion (extracellular to periplasm)
   Thymidine [extracellular space] ⇌ Thymidine [periplasm]
   Genes: phoE [b0241] or ompF [b0929] or ompN [b1377] or ompC [b2215]
   MetaNetX MNXR104821

136. Citrate transport via diffusion (extracellular to periplasm)
   Citrate [extracellular space] ⇌ Citrate [periplasm]
   Genes: phoE [b0241] or ompF [b0929] or ompN [b1377] or ompC [b2215]
   Rhea 33184, 33186; MetaNetX MNXR96756

137. N-Acetyl-D-glucosamine transport via diffusion (extracellular to periplasm)
   N-Acetyl-D-glucosamine [extracellular space] ⇌ N-Acetyl-D-glucosamine [periplasm]
   Genes: phoE [b0241] or ompF [b0929] or ompN [b1377] or ompC [b2215]
   MetaNetX MNXR95252

138. D-methionine transport via diffusion (extracellular to periplasm)
   D-Methionine [extracellular space] ⇌ D-Methionine [periplasm]
   Genes: phoE [b0241] or ompF [b0929] or ompN [b1377] or ompC [b2215]
   Rhea 34913, 34912; MetaNetX MNXR101473